# Degradation of aromatic compounds - Ligilactobacillus salivarius CECT 5713
KEGG pathway lsi01220
Organism: Ligilactobacillus salivarius CECT 5713 (Prokaryotes > Bacteria > Bacilli > Ligilactobacillus)
The steps and any description are KEGG's general ones. This genome's genes are matched to them by orthology.
Class: Pathway map

## Reactions
* Acetaldehyde => Acetyl-CoA. Acetaldehyde + CoA + NAD+ <=> Acetyl-CoA + NADH + H+ (R00228, EC 1.2.1.10). Catalysed by acetaldehyde dehydrogenase / alcohol dehydrogenase: HN6_01645.
* 4-Methylbenzyl alcohol => p-Tolualdehyde. 4-Methylbenzyl alcohol + NAD+ <=> p-Tolualdehyde + NADH + H+ (R05282, EC 1.1.1.90). Catalysed by aryl-alcohol dehydrogenase: adhC (HN6_01525).
* 2-Methylbenzyl alcohol => 2-Methylbenzaldehyde. 2-Methylbenzyl alcohol + NAD+ <=> 2-Methylbenzaldehyde + NADH + H+ (R05348, EC 1.1.1.90). Catalysed by aryl-alcohol dehydrogenase: adhC.
* 3-Methylbenzyl alcohol => 3-Methylbenzaldehyde. 3-Methylbenzyl alcohol + NAD+ <=> 3-Methylbenzaldehyde + NADH + H+ (R05347, EC 1.1.1.90). Catalysed by aryl-alcohol dehydrogenase: adhC.
* Benzyl alcohol => Benzaldehyde. Benzyl alcohol + NAD+ <=> Benzaldehyde + NADH + H+ (R01763, EC 1.1.1.90). Catalysed by aryl-alcohol dehydrogenase: adhC.
* 1-Hydroxymethylnaphthalene => 1-Naphthaldehyde. 1-Hydroxymethylnaphthalene + NAD+ <=> 1-Naphthaldehyde + NADH + H+ (R06917, EC 1.1.1.1). Catalysed by acetaldehyde dehydrogenase / alcohol dehydrogenase: HN6_01645.
* (2-Naphthyl)methanol => 2-Naphthaldehyde. (2-Naphthyl)methanol + NAD+ <=> 2-Naphthaldehyde + NADH + H+ (R06927, EC 1.1.1.1). Catalysed by acetaldehyde dehydrogenase / alcohol dehydrogenase: HN6_01645.
